One subsystem of EMBL GEMs Bacteroides cellulosilyticus WH2, a genome-scale metabolic model of Bacteroides cellulosilyticus WH2: 101 reactions and 48 genes.
The model file names no subsystems; reactions are grouped by the subsystem or pathway that their identifiers have in BiGG, VMH, KEGG or MetaCyc, so a group may be only a fragment of its pathway.

- 2',3'-Cyclic UMP + H2O => 3'-UMP + H+ in the periplasm. 2',3'-cyclic-nucleotide phosphodiesterase (UMP) (periplasm) (EC 3.1.4.16), encoded by WP_029428934.1.
- 3'-UMP + H2O => Phosphate + Uridine in the periplasm. 3'-nucleotidase (UMP) (periplasm) (EC 3.1.3.6), encoded by WP_029428934.1.
- 2',3'-Cyclic CMP + H2O => 3'-cmp + H+ in the periplasm. 2',3'-cyclic-nucleotide phosphodiesterase (CMP) (periplasm) (EC 3.1.4.16), encoded by WP_029428934.1.
- 3'-cmp + H2O => Cytidine + Phosphate in the periplasm. 3'-nucleotidase (CMP) (periplasm) (EC 3.1.3.6), encoded by WP_029428934.1.
- 2',3'-Cyclic AMP + H2O => 3'-AMP + H+ in the periplasm. 2',3'-cyclic-nucleotide phosphodiesterase (AMP) (periplasm) (EC 3.1.4.16), encoded by WP_029428934.1.
- 3'-AMP + H2O => Adenosine + Phosphate in the periplasm. 3'-nucleotidase (AMP) (periplasm) (EC 3.1.3.6), encoded by WP_029428934.1.
- 2',3'-Cyclic GMP + H2O => 3'-GMP + H+ in the periplasm. 2',3'-cyclic-nucleotide phosphodiesterase (GMP) (periplasm) (EC 3.1.4.16), encoded by WP_029428934.1.
- 3'-GMP + H2O => Guanosine + Phosphate in the periplasm. 3'-nucleotidase (GMP) (periplasm) (EC 3.1.3.6), encoded by WP_029428934.1.
- AMP + ATP <=> 2 ADP in the cytosol. Adenylate kinase (EC 2.7.4.3), encoded by INE78_RS25425.
- AMP + GTP <=> ADP + GDP in the cytosol. Adentylate kinase (GTP) (EC 2.7.4.4), encoded by INE78_RS25425 or WP_029428269.1.
- AMP + H2O => Adenine + Alpha-D-Ribose 5-phosphate in the cytosol. AMP nucleosidase (EC 3.2.2.4), encoded by INE78_RS18565.
- Adenine + 5-Phospho-alpha-D-ribose 1-diphosphate => AMP + Diphosphate in the cytosol. Adenine phosphoribosyltransferase (EC 2.4.2.8), encoded by INE78_RS05110.
- Adenosine + Phosphate <=> Adenine + Alpha-D-Ribose 1-phosphate in the cytosol. Purine-nucleoside phosphorylase (Adenosine) (EC 2.4.2.1), encoded by INE78_RS10675 or WP_029427709.1.
- Deoxyadenosine + Phosphate <=> 2-Deoxy-D-ribose 1-phosphate + Adenine in the cytosol. Purine-nucleoside phosphorylase (Deoxyadenosine) (EC 2.4.2.1), encoded by INE78_RS10675 or WP_029427709.1.
- Deoxyuridine + Phosphate <=> 2-Deoxy-D-ribose 1-phosphate + Uracil in the cytosol. Deoxyuridine phosphorylase (EC 2.4.2.4), encoded by INE78_RS10675.
- Deoxyguanosine + Phosphate <=> 2-Deoxy-D-ribose 1-phosphate + Guanine in the cytosol. Purine-nucleoside phosphorylase (Deoxyguanosine) (EC 2.4.2.4), encoded by INE78_RS10675 or WP_029427709.1.
- Deoxyinosine + Phosphate <=> 2-Deoxy-D-ribose 1-phosphate + Hypoxanthine in the cytosol. Purine-nucleoside phosphorylase (Deoxyinosine) (EC 2.4.2.4), encoded by INE78_RS10675 or WP_029427709.1.
- Phosphate + Thymidine <=> 2-Deoxy-D-ribose 1-phosphate + Thymine in the cytosol. Thymidine phosphorylase (EC 2.4.2.4), no gene assigned.
- Hypoxanthine + 5-Phospho-alpha-D-ribose 1-diphosphate => IMP + Diphosphate in the cytosol. Hypoxanthine phosphoribosyltransferase (Hypoxanthine) (EC 2.4.2.8), encoded by WP_007218419.1 or hpt.
- H2O + IMP => Inosine + Phosphate in the cytosol. 5'-nucleotidase (IMP) (EC 3.1.3.5), encoded by surE.
- Inosine + Phosphate <=> Hypoxanthine + Alpha-D-Ribose 1-phosphate in the cytosol. Purine-nucleoside phosphorylase (Inosine) (EC 2.4.2.15), encoded by INE78_RS10675 or WP_029427709.1.
- Guanosine + Phosphate <=> Guanine + Alpha-D-Ribose 1-phosphate in the cytosol. Purine-nucleoside phosphorylase (Guanosine) (EC 2.4.2.15), encoded by INE78_RS10675 or WP_029427709.1.
- Guanine + H+ + H2O => Ammonium + Xanthine in the cytosol. Guanine deaminase (EC 3.5.4.3), encoded by WP_007215027.1.
- Phosphate + Xanthosine <=> Alpha-D-Ribose 1-phosphate + Xanthine in the cytosol. Purine-nucleoside phosphorylase (Xanthosine) (EC 2.4.2.1), encoded by INE78_RS10675 or WP_029427709.1.
- Phosphate + Uridine <=> Alpha-D-Ribose 1-phosphate + Uracil in the cytosol. Pyrimidine-nucleoside phosphorylase (uracil) (EC 2.4.2.3), encoded by WP_029427709.1.
- 5-Phospho-alpha-D-ribose 1-diphosphate + Uracil => Diphosphate + UMP in the cytosol. Uracil phosphoribosyltransferase (EC 2.4.2.9), encoded by upp.
- H2O + UMP => Phosphate + Uridine in the cytosol. 5'-nucleotidase (UMP) (EC 3.1.3.5), encoded by surE or INE78_RS00055 or WP_029429018.1.
- ATP + Uridine => ADP + H+ + UMP in the cytosol. Uridine kinase  ATPUridine (EC 2.7.1.48), encoded by INE78_RS02170 or udk.
- ATP + UMP <=> ADP + UDP in the cytosol. UMP kinase (EC 2.7.4.4), encoded by WP_007210390.1 or pyrH or WP_029428754.1.
- GTP + Uridine => GDP + H+ + UMP in the cytosol. Uridine kinase (GTP:Uridine) (EC 2.7.1.48), encoded by INE78_RS02170 or udk.
- 5-Phospho-alpha-D-ribose 1-diphosphate + Xanthine => Diphosphate + Xanthosine 5'-phosphate in the cytosol. Xanthine phosphoribosyltransferase (EC 2.4.2.8), encoded by xpt or WP_007218419.1.
- H2O + Xanthosine 5'-phosphate => Phosphate + Xanthosine in the cytosol. 5'-nucleotidase (XMP) (EC 3.1.3.5), encoded by surE or WP_029429018.1.
- Guanine + 5-Phospho-alpha-D-ribose 1-diphosphate => GMP + Diphosphate in the cytosol. Guanine phosphoribosyltransferase (EC 2.4.2.8), encoded by WP_007218419.1 or hpt.
- ATP + GMP <=> ADP + GDP in the cytosol. Guanylate kinase (GMP:ATP) (EC 2.7.4.8), encoded by WP_029428269.1.
- GMP + H2O => Guanosine + Phosphate in the cytosol. 5'-nucleotidase (GMP) (EC 3.1.3.5), encoded by surE or WP_029429018.1.
- 2 ATP + H+ => P1,P4-Bis(5'-adenosyl) tetraphosphate + Diphosphate in the cytosol. Ap4A synthetase (EC 2.7.7), encoded by WP_025726026.1.
- P1,P4-Bis(5'-adenosyl) tetraphosphate + H2O => 2 ADP + 2 H+ in the cytosol. Ap4A hydrolase (EC 3.6.1.41), no gene assigned.
- ATP + H+ + H2O => ITP + Ammonium in the cytosol. ATP amine hydrolysis (spontaneous) (EC 3.5.4.18), spontaneous (no gene).
- AMP + ITP <=> ADP + IDP in the cytosol. Adentylate kinase (ITP), encoded by INE78_RS25425.
- H2O + ITP => H+ + IDP + Phosphate in the cytosol. Nucleoside-triphosphatase (ITP) (EC 3.6.1.5), encoded by rsgA.
- H2O + ITP => H+ + IMP + Diphosphate in the cytosol. Nucleoside triphosphate pyrophosphorylase (itp) (EC 3.6.1.8), encoded by mazG.
- Cytosine + H+ + H2O => Ammonium + Uracil in the cytosol. Cytosine deaminase (EC 3.5.4.1), encoded by INE78_RS27160.
- ATP + CMP <=> ADP + CDP in the cytosol. Cytidylate kinase (CMP) (EC 2.7.4.25), encoded by WP_007210390.1 or WP_029428754.1.
- ATP + CDP <=> ADP + CTP in the cytosol. Nucleoside-diphosphate kinase (ATP:CDP) (EC 2.7.4.6), encoded by WP_007212951.1.
- CTP + H2O => CDP + H+ + Phosphate in the cytosol. Nucleoside-triphosphatase (CTP) (EC 3.6.1.5), encoded by rsgA or WP_007661159.1.
- CDP + Reduced thioredoxin => DCDP + H2O + Oxidized thioredoxin in the cytosol. Ribonucleoside-diphosphate reductase (CDP) (EC 1.17.4.1), encoded by trxA or WP_029427913.1 or (INE78_RS14375 and WP_029428952.1).
- ATP + DCMP <=> ADP + DCDP in the cytosol. Cytidylate kinase (dCMP) (EC 2.7.4.25), encoded by WP_007210390.1.
- ATP + DCDP <=> ADP + DCTP in the cytosol. Nucleoside-diphosphate kinase (ATP:dCDP) (EC 2.7.4.6), encoded by WP_007212951.1.
- DCTP + H+ + H2O => DUTP + Ammonium in the cytosol. DCTP deaminase (EC 3.5.4.13), encoded by INE78_RS25115.
- DUTP + H2O => DUMP + H+ + Diphosphate in the cytosol. DUTP diphosphatase (EC 3.6.1.23), encoded by mazG or WP_029426071.1.
- DUMP + H2O => Deoxyuridine + Phosphate in the cytosol. 5'-nucleotidase (dUMP) (EC 3.1.3.89), encoded by surE or INE78_RS00055 or WP_029429018.1.
- ATP + Deoxyuridine => ADP + DUMP + H+ in the cytosol. Deoxyuridine kinase (ATP:Deoxyuridine) (EC 2.7.1.21), encoded by WP_007219749.1.
- DUMP + 5,10-Methylenetetrahydrofolate => 7,8-Dihydrofolate + DTMP in the cytosol. Thymidylate synthase (EC 2.1.1.45), encoded by INE78_RS10415.
- ATP + DTMP <=> ADP + DTDP in the cytosol. DTMP kinase (EC 2.7.4.9), no gene assigned.
- ATP + DTDP <=> ADP + DTTP in the cytosol. Nucleoside-diphosphate kinase (ATP:dTDP) (EC 2.7.4.6), encoded by WP_007212951.1.
- DTTP + H2O => DTMP + H+ + Diphosphate in the cytosol. Nucleoside triphosphate pyrophosphorylase (dttp) (EC 3.6.1.19), encoded by mazG.
- DTMP + H2O => Phosphate + Thymidine in the cytosol. 5'-nucleotidase (dTMP) (EC 3.1.3.89), encoded by surE or INE78_RS00055 or WP_029429018.1.
- ATP + Thymidine => ADP + DTMP + H+ in the cytosol. Thymidine kinase (ATP:thymidine) (EC 2.7.1.21), encoded by WP_007219749.1.
- ATP + DUMP <=> ADP + DUDP in the cytosol. Uridylate kinase (dUMP) (EC 2.7.4.9), encoded by WP_007210390.1.
- ATP + DUDP <=> ADP + DUTP in the cytosol. Nucleoside-diphosphate kinase (ATP:dUDP) (EC 2.7.4.6), encoded by WP_007212951.1.
- DCTP + H2O => DCMP + H+ + Diphosphate in the cytosol. Nucleoside triphosphate pyrophosphorylase (dctp) (EC 3.6.1.65), encoded by mazG.
- DCMP + H2O => Deoxycytidine + Phosphate in the cytosol. 5'-nucleotidase (dCMP) (EC 3.1.3.89), encoded by surE or WP_029429018.1.
- Deoxycytidine + H+ + H2O => Deoxyuridine + Ammonium in the cytosol. Deoxycytidine deaminase (EC 3.5.4.5), encoded by cdd.
- CTP + H2O => CMP + H+ + Diphosphate in the cytosol. Nucleoside triphosphate pyrophosphorylase (ctp) (EC 3.6.1.8), encoded by mazG.
- CTP + Reduced thioredoxin => DCTP + H2O + Oxidized thioredoxin in the cytosol. Ribonucleoside triphosphate reductase  CTP (EC 1.17.4.2), encoded by nrdD or INE78_RS19350 or WP_033160375.1.
- 2 GTP => 2 Diphosphate + Cyclic diguanosine monophosphate in the cytosol. Diguanylate cyclase, encoded by INE78_RS01995 or WP_029426431.1 or WP_029427289.1 or WP_029428450.1 or WP_044128795.1.
- GTP + H+ + H2O => Ammonium + XTP in the cytosol. GTP amine hydrolysis (spontaneous), spontaneous (no gene).
- H2O + XTP => H+ + Diphosphate + Xanthosine 5'-phosphate in the cytosol. Nucleoside triphosphate pyrophosphorylase (xtp) (EC 3.6.1.66), encoded by WP_007661159.1.
- H2O + 5-Phosphoguanylyl(3->5)guanosine => 2 GMP + H+ in the cytosol. Linear diguanylate phosphodiesterase, no gene assigned.
- ATP + GDP <=> ADP + GTP in the cytosol. Nucleoside-diphosphate kinase (ATP:GDP) (EC 2.7.4.6), encoded by WP_007212951.1.
- ATP + UDP <=> ADP + UTP in the cytosol. Nucleoside-diphosphate kinase (ATP:UDP) (EC 2.7.4.6), encoded by WP_007212951.1.
- H2O + UTP => H+ + Diphosphate + UMP in the cytosol. Nucleoside triphosphate pyrophosphorylase (utp) (EC 3.6.1.8), encoded by mazG.
- Reduced thioredoxin + UTP => DUTP + H2O + Oxidized thioredoxin in the cytosol. Ribonucleoside triphosphate reductase  UTP (EC 1.17.4.2), encoded by nrdD or INE78_RS19350 or WP_033160375.1.
- ATP + H+ + Nicotinate D-ribonucleotide <=> Deamino-NAD+ + Diphosphate in the cytosol. Nicotinate-nucleotide adenylyltransferase (EC 2.7.7.18), encoded by WP_029428271.1.
- CMP + H2O => Cytidine + Phosphate in the cytosol. 5'-nucleotidase (CMP) (EC 3.1.3.91), encoded by surE or WP_029429018.1.
- Cytidine + H+ + H2O => Ammonium + Uridine in the cytosol. Cytidine deaminase (EC 3.5.4.5), encoded by cdd.
- ATP + Cytidine => ADP + CMP + H+ in the cytosol. ATP:cytidine 5'-phosphotransferase (EC 2.7.1.48), encoded by udk.
- Cytidine + GTP => CMP + GDP + H+ in the cytosol. Cytidine kinase (GTP) (EC 2.7.1.48), encoded by INE78_RS02170 or udk.
- AMP + H2O => Adenosine + Phosphate in the cytosol. 5'-nucleotidase (AMP) (EC 3.1.3.5), encoded by surE or WP_029429018.1.
- Adenosine + ATP => ADP + AMP + H+ in the cytosol. Adenosine kinase (EC 2.7.1.74), encoded by INE78_RS02415 or INE78_RS25425 or WP_029428302.1.
- GTP + H2O => GDP + H+ + Phosphate in the cytosol. Nucleoside-triphosphatase (GTP) (EC 3.6.5.6), encoded by rsgA or WP_007661159.1.
- GTP + H2O => GMP + H+ + Diphosphate in the cytosol. Nucleoside triphosphate pyrophosphorylase (gtp) (EC 3.6.1.8), encoded by mazG.
- ATP + H2O => AMP + H+ + Diphosphate in the cytosol. Nucleoside triphosphate pyrophosphorylase (atp) (EC 3.6.1.8), encoded by mazG.
- ADP + Reduced thioredoxin => DADP + H2O + Oxidized thioredoxin in the cytosol. Ribonucleoside-diphosphate reductase (ADP) (EC 1.17.4.1), encoded by trxA or WP_029427913.1 or (INE78_RS14375 and WP_029428952.1).
- ATP + DAMP <=> ADP + DADP in the cytosol. Deoxyadenylate kinase (EC 2.7.4.3), encoded by INE78_RS25425 or WP_029429151.1.
- ATP + DADP <=> ADP + DATP in the cytosol. Nucleoside-diphosphate kinase (ATP:dADP) (EC 2.7.4.6), encoded by WP_007212951.1.
- DATP + H+ + H2O => DITP + Ammonium in the cytosol. DATP amine hydrolysis (spontaneous), spontaneous (no gene).
- DITP + H2O => DIMP + H+ + Diphosphate in the cytosol. Nucleoside triphosphate pyrophosphorylase (ditp) (EC 3.6.1.66), encoded by mazG or WP_007661159.1.
- DIMP + H2O => Deoxyinosine + Phosphate in the cytosol. 5'-nucleotidase (dIMP), no gene assigned.
- DATP + H2O => DAMP + H+ + Diphosphate in the cytosol. Nucleoside triphosphate pyrophosphorylase (datp) (EC 3.6.1.19), encoded by mazG.
- DAMP + H2O => Deoxyadenosine + Phosphate in the cytosol. 5'-nucleotidase (dAMP) (EC 3.1.3.89), encoded by surE or WP_029429018.1.
- GDP + Reduced thioredoxin => DGDP + H2O + Oxidized thioredoxin in the cytosol. Ribonucleoside-diphosphate reductase (GDP) (EC 1.17.4.1), encoded by trxA or WP_029427913.1 or (INE78_RS14375 and WP_029428952.1).
- ATP + DGMP <=> ADP + DGDP in the cytosol. Deoxyguanylate kinase (dGMP:ATP) (EC 2.7.4.8), encoded by WP_029428269.1.
- ATP + DGDP <=> ADP + DGTP in the cytosol. Nucleoside-diphosphate kinase (ATP:dGDP) (EC 2.7.4.6), encoded by WP_007212951.1.
- DGTP + H2O => DGMP + H+ + Diphosphate in the cytosol. Nucleoside triphosphate pyrophosphorylase (dgtp) (EC 3.6.1.19), encoded by mazG.
- DGMP + H2O => Deoxyguanosine + Phosphate in the cytosol. 5'-nucleotidase (dGMP) (EC 3.1.3.89), encoded by surE or WP_029429018.1.
- DGTP + H2O => Deoxyguanosine + Inorganic triphosphate in the cytosol. Nucleoside triphosphate tripolyhydrolase (EC 3.1.5.1), encoded by INE78_RS06750.
- Reduced thioredoxin + UDP => DUDP + H2O + Oxidized thioredoxin in the cytosol. Ribonucleoside-diphosphate reductase (UDP) (EC 1.17.4.1), encoded by trxA or WP_029427913.1 or (INE78_RS14375 and WP_029428952.1).
- ATP + Reduced thioredoxin => DATP + H2O + Oxidized thioredoxin in the cytosol. Ribonucleoside triphosphate reductase  ATP (EC 1.17.4.2), encoded by nrdD or INE78_RS19350 or WP_033160375.1.
- GTP + Reduced thioredoxin => DGTP + H2O + Oxidized thioredoxin in the cytosol. Ribonucleoside triphosphate reductase  GTP (EC 1.17.4.2), encoded by nrdD or INE78_RS19350 or WP_033160375.1.
- GTP + Flavodoxin (reduced) - obsolete => DGTP + H2O + Flavodoxin (oxidized) - obsolete in the cytosol. Ribonucleoside-triphosphate reductase (GTP) (flavodoxin), no gene assigned.

Subsystem: Nucleotide Salvage Pathway